AGORA2 Staphylococcus aureus subsp aureus NN50: NAD metabolism
Organism: Staphylococcus aureus subsp aureus NN50
10 reactions and 8 genes.

1. NAD Kinase (NADK), EC 2.7.1.23
   ATP + Nicotinamide adenine dinucleotide -> ADP + proton + Nicotinamide adenine dinucleotide phosphate  (cytosol)
   Genes: NN50_RS03995

2. NAD kinase (dTTP) (NADK2), EC 2.7.1.23
   dTTP + Nicotinamide adenine dinucleotide -> dTDP + proton + Nicotinamide adenine dinucleotide phosphate  (cytosol)
   Genes: NN50_RS03995

3. Purine-Nucleoside Phosphorylase (PNP), EC 2.4.2.-, 2.4.2.1
   hydrogenphosphate + N-Ribosylnicotinamide <-> proton + Nicotinamide + alpha-D-Ribose 1-phosphate  (cytosol)
   Genes: NN50_RS02170 or NN50_RS11785

4. nicotinamidase (NNAM), EC 3.5.1.19
   Water + Nicotinamide -> Nicotinate + Ammonium  (cytosol)
   Genes: NN50_RS00680

5. NAPRTase (NAPRT), EC 2.4.2.11
   proton + Nicotinate + 5-Phospho-alpha-D-ribose 1-diphosphate -> Nicotinate D-ribonucleotide + Diphosphate  (cytosol)
   Genes: NN50_RS00650

6. Nicotinate-Nucleotide Adenylyltransferase (NNATr), EC 2.7.7.1, 2.7.7.18
   ATP + proton + Nicotinate D-ribonucleotide -> Deamino-NAD+ + Diphosphate  (cytosol)
   Genes: 1112349.3.1737_4.peg

7. NAD synthase (nh3) (NADS1), EC 6.3.1.5, 6.3.5.1
   ATP + Deamino-NAD+ + Ammonium -> AMP + proton + Nicotinamide adenine dinucleotide + Diphosphate  (cytosol)
   Genes: 1112349.3.122.peg

8. Nicotinate-nucleotide dimethylbenzimidazole phosphoribosyltransferase (NNDMBRT), EC 2.4.2.21
   5,6-Dimethylbenzimidazole + Nicotinate D-ribonucleotide -> N1-(5-Phospho-alpha-D-ribosyl)-5,6-dimethylbenzimidazole + proton + Nicotinate  (cytosol)

9. nucleotide phosphatase (NP1_r), EC 2.4.2.1
   proton + Nicotinate + alpha-D-Ribose 1-phosphate <-> Nicotinate D-ribonucleoside + hydrogenphosphate  (cytosol)
   Genes: NN50_RS02170 or NN50_RS11785

10. Nicotinate D-Ribonucleotide Phosphohydrolase (NT5C), EC 3.1.3.-, 3.1.3.5
   Water + Nicotinate D-ribonucleotide -> Nicotinate D-ribonucleoside + hydrogenphosphate  (cytosol)
   Genes: NN50_RS06295

Genes: NN50_RS03995, 1112349.3.122.peg, NN50_RS00650, NN50_RS00680, 1112349.3.1737_4.peg, NN50_RS02170, NN50_RS11785, NN50_RS06295